pyrimidine deoxyribonucleosides degradation in an organism or community that the file does not name
Subsystem of output (mishakula-group/BioEMMA_article), a genome-scale metabolic model of an organism or community that the file does not name. It holds 12 reactions and 4 genes.

1. thymidine:phosphate deoxy-alpha-D-ribosyltransferase (rxn01146_c0), EC 2.4.2.2, 2.4.2.4
   Phosphate + Thymidine <=> Thymine + deoxyribose-1-phosphate  (cytosol)
   Genes: GJPNBCKF_02294
   KEGG R01570; MetaNetX MNXR104887

2. Deoxyguanosine:orthophosphate ribosyltransferase (rxn01446_c0), EC 2.4.2.1
   Phosphate + Deoxyguanosine <=> Guanine + deoxyribose-1-phosphate  (cytosol)
   Genes: GJPNBCKF_02294 or GJPNBCKF_02296
   KEGG R01969; MetaNetX MNXR103346

3. deoxyuridine:orthophosphate 2-deoxy-D-ribosyltransferase (rxn01799_c0), EC 2.4.2.1
   Phosphate + Deoxyuridine <=> Uracil + deoxyribose-1-phosphate  (cytosol)
   Genes: GJPNBCKF_02294 or GJPNBCKF_02296
   KEGG R02484; MetaNetX MNXR97818

4. Uridine:phosphate alpha-D-ribosyltransferase (rxn01366_c0), EC 2.4.2.3, 2.4.2.2
   Phosphate + Uridine <=> Uracil + Ribose 1-phosphate  (cytosol)
   Genes: GJPNBCKF_02294 or GJPNBCKF_03111
   KEGG R01876; MetaNetX MNXR103377

5. Cytidine:orthophosphate alpha-D-ribosyltransferase (rxn01648_c0), EC 2.4.2.3, 2.4.2.2
   Phosphate + Cytidine <=> Cytosine + Ribose 1-phosphate  (cytosol)
   Genes: GJPNBCKF_03111
   KEGG R02296; MetaNetX MNXR103376

6. Deoxyinosine:orthophosphate ribosyltransferase (rxn01985_c0), EC 2.4.2.1
   Phosphate + Deoxyinosine <=> HYXN + deoxyribose-1-phosphate  (cytosol)
   Genes: GJPNBCKF_02294 or GJPNBCKF_02296
   KEGG R02748; MetaNetX MNXR103348

7. 5-fluorodeoxyuridine:phosphate deoxy-alpha-D-ribosyltransferase (rxn11758_c0), EC 2.4.2.2, 2.4.2.4
   deoxyribose-1-phosphate + 5-FU <=> Phosphate + Floxuridine  (cytosol)
   Genes: GJPNBCKF_02294
   KEGG R08230; MetaNetX MNXR111791

8. Cytidine aminohydrolase (rxn01368_c0), EC 3.5.4.5, 3.5.4.14
   H2O + H+ + Cytidine => NH3 + Uridine  (cytosol)
   Genes: GJPNBCKF_02622
   KEGG R01878; MetaNetX MNXR97039

9. Pyrimidine-nucleoside:orthophosphate alpha-D-ribosyltransferase (rxn01650_c0), EC 2.4.2.3, 2.4.2.2
   Phosphate + N-D-Ribosylpyrimidine => H+ + Ribose 1-phosphate + Pyrimidine  (cytosol)
   Genes: GJPNBCKF_03111
   KEGG R02298; MetaNetX MNXR107431

10. Deoxycytidine aminohydrolase (rxn01800_c0), EC 3.5.4.5, 3.5.4.14
   H2O + H+ + Deoxycytidine => NH3 + Deoxyuridine  (cytosol)
   Genes: GJPNBCKF_02622
   KEGG R02485; MetaNetX MNXR97207

11. 5'-deoxy-5-fluorocytidine aminohydrolase (rxn11749_c0), EC 3.5.4.5, 3.5.4.14
   H2O + H+ + 5'-Deoxy-5-fluorocytidine => NH3 + Doxifluridine  (cytosol)
   Genes: GJPNBCKF_02622
   KEGG R08221; MetaNetX MNXR111785

12. 5'-deoxy-5-fluorouridine:phosphate deoxy-alpha-D-ribosyltransferase (rxn11750_c0), EC 2.4.2.2, 2.4.2.4
   Phosphate + Doxifluridine <=> 5-FU + 5-Deoxyribose-1-phosphate  (cytosol)
   Genes: GJPNBCKF_02294
   KEGG R08222; MetaNetX MNXR111786

Genes: GJPNBCKF_02294, GJPNBCKF_03111, GJPNBCKF_02622, GJPNBCKF_02296